One subsystem of S15_minglc_871_04-11-2021 (andreas-wagner-uzh/community-assembly-2022), a genome-scale metabolic model of an organism or community that the file does not name: 6 reactions.
The model file names no subsystems; reactions are grouped by the subsystem or pathway that their identifiers have in BiGG, VMH, KEGG or MetaCyc, so a group may be only a fragment of its pathway.

1. S-(hydroxymethyl)glutathione dehydrogenase
   NAD + hmgth -> NADH + H+ + Sfglutth  (cytosol)

2. NADH:trimethylamine-N-oxide oxidoreductase
   tmao + fadh2 -> H2O + FAD + tma  (cytosol)

3. D-Xylulose-5-phosphate:formaldehyde glycolaldehydetransferase
   Formaldehyde + D-Xylulose5-phosphate -> Glyceraldehyde3-phosphate + dha  (cytosol)

4. D-Fructose-1,6-bisphosphate D-glyceraldehyde-3-phosphate-lyase
   Glycerone-phosphate + Glyceraldehyde3-phosphate -> D-fructose-1,6-bisphosphate  (cytosol)

5. 5,10-Methylenetetrahydromethanopterin:coenzyme-F420 oxidoreductase
   H+ + Coenzyme F420 + 5,10-Methylenetetrahydromethanopterin <-> Reduced coenzyme F420 + 5,10-Methenyltetrahydromethanopterin  (cytosol)

6. hydrogen:N5,N10-methenyltetraydromethanopterin oxidoreductase
   H2 + 5,10-Methenyltetrahydromethanopterin <-> H+ + 5,10-Methylenetetrahydromethanopterin  (cytosol)

Subsystem: Methane metabolism